# Cardiolipin Biosynthesis CL(14:0/15:0/18:1(11Z)/25:1(9Z)) (SMP0007911, PW008769)

Organism: Saccharomyces cerevisiae
Category: Metabolic

## Description
The biosynthesis of cardiolipin (CL) begins in the endoplasmic reticulum. Glycerone phosphate interacts with an NADPH resulting in the release of NADP and glycerol 3-phosphate. Glycerol 3-phosphate reacts with glycerol-3-phosphate O-acyltransferase resulting in the release of 1-acyl-sn-glycerol 3-phosphate (lysophosphatidic acid or LysoPA). The resulting compound reacts with an acyl-CoA via lysophosphatidate acyltransferase, resulting in the release of a phosphatidic acid (PA or 1,2-diacyl-sn-glycerol 3-phosphate). Phosphatidic acid is transported to the mitochondrial outer membrane. Once in, it gets transported into the mitochondrial inner membrane. The phosphatidic acid reacts with cytidine triphosphate through a phosphatidate cytidyltransferase resulting in the release of a CDP-diacylglycerol (CDP-DG). The resulting compound reacts with a glycerol 3-phosphate through a CDP-diacylglycerol-glycerol-3-phosphate 3-phosphatidyltransferase resulting in the release of cytidine monophosphate and phosphatidylglycerophosphate (PGP). PGP reacts with phosphatidylglycerophosphatase GEP4 resulting in the release of phosphatidylglycerol (PG). PG reacts with a CDP-DG through a cardiolipin synthase resulting in the release of CL and cytidine monophosphate. Cardiolipin remodelling begins with the removal of an acyl chain to form 1-monolysocardiolipin (1-MLCL) via the lipase Cld1p. This is followed by the enzyme Taz1p transferring an acyl chain from a phospholipid (e.g. phosphatidylcholine) to reform cardiolipin.

## Reactions
1. Hydrogen Ion + Glycerone phosphate + NADPH => NADP + Glycerol 3-phosphate
2. (2E)-Hexadecenoyl-CoA + Glycerol 3-phosphate => Coenzyme A + 1-palmitoylglycerol 3-phosphate; catalysed by Glycerol-3-phosphate O-acyltransferase (GPT2, SCT1)
3. Palmityl-CoA + 1-palmitoylglycerol 3-phosphate => Coenzyme A + PA(14:0/15:0); catalysed by oleoyl-CoA: lysophosphatidate acyltransferase (LOA1, ALE1, TGL4, SLC1, TGL5)
4. Transport: PA(14:0/15:0) [Mitochondrial Outer Membrane] => PA(14:0/15:0) [Inner Membrane]; transporter: Ups1/Mdm35p heterodimer (UPS1, MDM35)
5. Transport: PA(14:0/15:0) [Endoplasmic Reticulum] => PA(14:0/15:0) [Mitochondrial Outer Membrane]; transporter: ERMES COMPLEX (MMM1, MDM12, MDM10, MDM34)
6. Cytidine triphosphate + PA(14:0/15:0) + Hydrogen Ion => CDP-DG(14:0/15:0) + Pyrophosphate; catalysed by Phosphatidate cytidylyltransferase (CDS1, TAM41); EC 2.7.7.41
7. CDP-DG(14:0/15:0) + Glycerol 3-phosphate => Cytidine monophosphate + Hydrogen Ion + PGP(14:0/15:0); catalysed by CDP-diacylglycerol--glycerol-3-phosphate 3-phosphatidyltransferase (PGS1); EC 2.7.8.5
8. Water + PGP(14:0/15:0) => PG(14:0/15:0) + Phosphate; catalysed by Phosphatidylglycerophosphatase GEP4, mitochondrial (GEP4); EC 3.1.3.27
9. PG(14:0/15:0) + CDP-DG(18:1(11Z)/25:1(9Z)) => Cytidine monophosphate + CL(14:0/15:0/18:1(11Z)/25:1(9Z)) + Hydrogen Ion; catalysed by Cardiolipin synthase (CMP-forming) (CRD1); EC 2.7.8.41
10. CL(14:0/15:0/18:1(11Z)/25:1(9Z)) => CL(14:0/15:0/18:1(11Z)/25:1(9Z)) (the change is not specified)
11. CL(14:0/15:0/18:1(11Z)/25:1(9Z)) => 1-MLCL(0:0/16:0/16:0/16:0); catalysed by lipase Cldp1 (CENPK1137D_3078)
12. 1-MLCL(0:0/16:0/16:0/16:0) => 2-MLCL(16:0/16:0/16:0/0:0)
13. 2-MLCL(16:0/16:0/16:0/0:0) => 2-MLCL(16:0/16:0/16:0/0:0) (the change is not specified)
14. 2-MLCL(16:0/16:0/16:0/0:0) => CL(14:0/15:0/18:1(11Z)/25:1(9Z)); catalysed by transacylase Taz1p (CENPK1137D_1833)

## Proteins
Glycerol-3-phosphate O-acyltransferase 2 (GPT2, P36148); Glycerol-3-phosphate O-acyltransferase 1 (SCT1, P32784); acyl-CoA:lyso-phospholipid acyltransferase (ALE1, Q08548); Probable 1-acyl-sn-glycerol-3-phosphate acyltransferase (SLC1, P33333); Lipase 4 (TGL4, P36165); Lysophosphatidic acid:oleoyl-CoA acyltransferase 1 (LOA1, Q06508); Lipase 5 (TGL5, Q12043); CDP-diacylglycerol--glycerol-3-phosphate 3-phosphatidyltransferase (PGS1, P25578); Phosphatidate cytidylyltransferase, mitochondrial (TAM41, P53230); Phosphatidylglycerophosphatase GEP4, mitochondrial (GEP4, P38812); Protein UPS1, mitochondrial (UPS1, Q05776); Mitochondrial distribution and morphology protein 34 (MDM34, P53083); Phosphatidate cytidylyltransferase (CDS1, P38221); Mitochondrial distribution and morphology protein 35 (MDM35, O60200); Maintenance of mitochondrial morphology protein 1 (MMM1, P41800); Mitochondrial distribution and morphology protein 10 (MDM10, P18409); Mitochondrial distribution and morphology protein 12 (MDM12, Q92328); Cardiolipin synthase (CMP-forming) (CRD1, Q07560); lipase Cldp1 (CENPK1137D_3078, N1P9W4); transacylase Taz1p (CENPK1137D_1833, N1NWI7)

## Metabolites
(2E)-Hexadecenoyl-CoA; 1-MLCL(0:0/16:0/16:0/16:0); 1-palmitoylglycerol 3-phosphate; 2-MLCL(16:0/16:0/16:0/0:0); CDP-DG(14:0/15:0); CDP-DG(18:1(11Z)/25:1(9Z)); CL(14:0/15:0/18:1(11Z)/25:1(9Z)); Coenzyme A; Cytidine monophosphate; Cytidine triphosphate; Glycerol 3-phosphate; Glycerone phosphate; Hydrogen Ion; NADP; NADPH; PA(14:0/15:0); PG(14:0/15:0); PGP(14:0/15:0); Palmityl-CoA; Phosphate; Pyrophosphate; Water